Pathway: Lipopolysaccharide biosynthesis - Yersinia pseudotuberculosis ATCC 6904
KEGG pathway ypq00540
Organism: Yersinia pseudotuberculosis ATCC 6904 (Prokaryotes > Bacteria > Enterobacteria > Yersinia)
Genes are placed on KEGG's reference pathway by orthology. The organism may not use every step.
Class: Metabolism > Glycan biosynthesis and metabolism

## KDO2-lipid A biosynthesis, Raetz pathway, LpxL-LpxM type (module M00060, complete in this genome)
Step 1: UDP-N-acetyl-alpha-D-glucosamine => UDP-3-O-(3-hydroxytetradecanoyl)-N-acetylglucosamine. (3R)-3-Hydroxytetradecanoyl-[acyl-carrier protein] + UDP-N-acetyl-alpha-D-glucosamine <=> Acyl-carrier protein + UDP-3-O-(3-hydroxytetradecanoyl)-N-acetylglucosamine (R04567, EC 2.3.1.129). Catalysed by UDP-N-acetylglucosamine acyltransferase: lpxA (DJ40_3490).
Step 2: UDP-3-O-(3-hydroxytetradecanoyl)-N-acetylglucosamine => UDP-3-O-(3-hydroxytetradecanoyl)-D-glucosamine. UDP-3-O-(3-hydroxytetradecanoyl)-N-acetylglucosamine + H2O <=> UDP-3-O-(3-hydroxytetradecanoyl)-D-glucosamine + Acetate (R04587, EC 3.5.1.108). Catalysed by UDP-3-O-[3-hydroxymyristoyl] N-acetylglucosamine deacetylase: lpxC (DJ40_1676).
Step 3: UDP-3-O-(3-hydroxytetradecanoyl)-D-glucosamine => UDP-2,3-bis(3-hydroxytetradecanoyl)glucosamine. UDP-3-O-(3-hydroxytetradecanoyl)-D-glucosamine + (3R)-3-Hydroxytetradecanoyl-[acyl-carrier protein] <=> UDP-2,3-bis(3-hydroxytetradecanoyl)glucosamine + Acyl-carrier protein (R04550, EC 2.3.1.191). Catalysed by UDP-3-O-[3-hydroxymyristoyl] glucosamine N-acyltransferase: lpxD (DJ40_3488).
Step 4: UDP-2,3-bis(3-hydroxytetradecanoyl)glucosamine => Lipid X. UDP-2,3-bis(3-hydroxytetradecanoyl)glucosamine + H2O <=> UMP + Lipid X (R04549, EC 3.6.1.54). Catalysed by UDP-2,3-diacylglucosamine hydrolase: lpxH (DJ40_1265).
Step 5: UDP-2,3-bis(3-hydroxytetradecanoyl)glucosamine + Lipid X => Lipid A disaccharide. UDP-2,3-bis(3-hydroxytetradecanoyl)glucosamine + Lipid X <=> UDP + Lipid A disaccharide (R04606, EC 2.4.1.182). Catalysed by lipid-A-disaccharide synthase: lpxB (DJ40_3491).
Step 6: Lipid A disaccharide => 2,3,2'3'-Tetrakis(3-hydroxytetradecanoyl)-D-glucosaminyl-1,6-beta-D-glucosamine 1,4'-bisphosphate. ATP + Lipid A disaccharide <=> ADP + 2,3,2'3'-Tetrakis(3-hydroxytetradecanoyl)-D-glucosaminyl-1,6-beta-D-glucosamine 1,4'-bisphosphate (R04657, EC 2.7.1.130). Catalysed by tetraacyldisaccharide 4'-kinase: lpxK (DJ40_805).
Step 7: 2,3,2'3'-Tetrakis(3-hydroxytetradecanoyl)-D-glucosaminyl-1,6-beta-D-glucosamine 1,4'-bisphosphate => 3-Deoxy-D-manno-octulosonyl-lipid IV(A). 2,3,2'3'-Tetrakis(3-hydroxytetradecanoyl)-D-glucosaminyl-1,6-beta-D-glucosamine 1,4'-bisphosphate + CMP-3-deoxy-D-manno-octulosonate <=> 3-Deoxy-D-manno-octulosonyl-lipid IV(A) + CMP (R04658, EC 2.4.99.12). Catalysed by 3-deoxy-D-manno-octulosonic-acid transferase: DJ40_2370.
Step 8: 3-Deoxy-D-manno-octulosonyl-lipid IV(A) => KDO2-lipid IVA. 3-Deoxy-D-manno-octulosonyl-lipid IV(A) + CMP-3-deoxy-D-manno-octulosonate <=> KDO2-lipid IVA + CMP (R05074, EC 2.4.99.13). Catalysed by 3-deoxy-D-manno-octulosonic-acid transferase: DJ40_2370.
Step 9: KDO2-lipid IVA => Lauroyl-KDO2-lipid IV(A). Dodecanoyl-[acyl-carrier protein] + KDO2-lipid IVA <=> Lauroyl-KDO2-lipid IV(A) + Acyl-carrier protein (R05146, EC 2.3.1.241). Catalysed by Kdo2-lipid IVA lauroyltransferase/acyltransferase: htrB (DJ40_4053).
Step 10: Lauroyl-KDO2-lipid IV(A) => KDO2-lipid A. Tetradecanoyl-[acp] + Lauroyl-KDO2-lipid IV(A) <=> KDO2-lipid A + Acyl-carrier protein (R05075, EC 2.3.1.243). Catalysed by lauroyl-Kdo2-lipid IVA myristoyltransferase: msbB (DJ40_262).

## Further reactions
1-Dephospho-KDO2-lipid A => 1-PEtN-KDO2-lipid A. Phosphatidylethanolamine + 1-Dephospho-KDO2-lipid A <=> Diacylglycerol + 1-PEtN-KDO2-lipid A (R12202, EC 2.7.8.43). Catalysed by lipid A ethanolaminephosphotransferase: eptA (DJ40_14).
Undecaprenyl phosphate alpha-L-Ara4N + 2,3,2'3'-Tetrakis(3-hydroxytetradecanoyl)-D-glucosaminyl-1,6-beta-D-glucosamine 1,4'-bisphosphate => Lipid IIA. Undecaprenyl phosphate alpha-L-Ara4N + 2,3,2'3'-Tetrakis(3-hydroxytetradecanoyl)-D-glucosaminyl-1,6-beta-D-glucosamine 1,4'-bisphosphate <=> Lipid IIA + di-trans,poly-cis-Undecaprenyl phosphate (R09773, EC 2.4.2.43). Catalysed by 4-amino-4-deoxy-L-arabinose transferase: DJ40_4259.
Lipid IIA => Lipid IIB. Palmitoylphosphatidylcholine + Lipid IIA <=> 2-Acyl-sn-glycero-3-phosphocholine + Lipid IIB (R12206, EC 2.3.1.251). Catalysed by lipid IVA palmitoyltransferase: DJ40_601.
2,3,2'3'-Tetrakis(3-hydroxytetradecanoyl)-D-glucosaminyl-1,6-beta-D-glucosamine 1,4'-bisphosphate => Lipid IVB. Palmitoylphosphatidylcholine + 2,3,2'3'-Tetrakis(3-hydroxytetradecanoyl)-D-glucosaminyl-1,6-beta-D-glucosamine 1,4'-bisphosphate <=> 2-Acyl-sn-glycero-3-phosphocholine + Lipid IVB (R12187, EC 2.3.1.251). Catalysed by lipid IVA palmitoyltransferase: DJ40_601.
Undecaprenyl phosphate alpha-L-Ara4N + Lipid IVB => Lipid IIB. Undecaprenyl phosphate alpha-L-Ara4N + Lipid IVB <=> Lipid IIB + di-trans,poly-cis-Undecaprenyl phosphate (R12207, EC 2.4.2.43). Catalysed by 4-amino-4-deoxy-L-arabinose transferase: DJ40_4259.
Deacyl-lipid IVA => Deacyl-lipid IVB. Palmitoylphosphatidylcholine + Deacyl-lipid IVA <=> 2-Acyl-sn-glycero-3-phosphocholine + Deacyl-lipid IVB (R12200, EC 2.3.1.251). Catalysed by lipid IVA palmitoyltransferase: DJ40_601.
KDO2-lipid IVA => (9Z)-Hexadec-9-enoyl-KDO2-lipid IV(A). Hexadecenoyl-[acyl-carrier protein] + KDO2-lipid IVA <=> (9Z)-Hexadec-9-enoyl-KDO2-lipid IV(A) + Acyl-carrier protein (R10906, EC 2.3.1.242). Catalysed by KDO2-lipid IV(A) palmitoleoyltransferase: lpxL (DJ40_2816).
(9Z)-Hexadec-9-enoyl-KDO2-lipid IV(A) => Palmitoleoyl-myristoyl-KDO2-lipid A. Tetradecanoyl-[acp] + (9Z)-Hexadec-9-enoyl-KDO2-lipid IV(A) <=> Palmitoleoyl-myristoyl-KDO2-lipid A + Acyl-carrier protein (R12197, EC 2.3.1.243). Catalysed by lauroyl-Kdo2-lipid IVA myristoyltransferase: msbB.
Undecaprenyl phosphate alpha-L-Ara4N + KDO2-lipid A => alpha-Kdo-(2->4)-alpha-Kdo-(2->6)-[4-P-L-Ara4N]-lipid A. KDO2-lipid A + Undecaprenyl phosphate alpha-L-Ara4N <=> alpha-Kdo-(2->4)-alpha-Kdo-(2->6)-[4-P-L-Ara4N]-lipid A + di-trans,poly-cis-Undecaprenyl phosphate (R09781, EC 2.4.2.43). Catalysed by 4-amino-4-deoxy-L-arabinose transferase: DJ40_4259.
KDO2-lipid A => KDO2-lipid A 1-diphosphate. di-trans,poly-cis-Undecaprenyl diphosphate + KDO2-lipid A <=> di-trans,poly-cis-Undecaprenyl phosphate + KDO2-lipid A 1-diphosphate (R11186, EC 2.7.4.29). Catalysed by Kdo2-lipid A phosphotransferase: yeiU (DJ40_919).
KDO2-lipid A => PEtN-KDO2-lipid A. Phosphatidylethanolamine + KDO2-lipid A <=> 1,2-Diacyl-sn-glycerol + PEtN-KDO2-lipid A (R11204, EC 2.7.8.42). Catalysed by KDO II ethanolaminephosphotransferase: eptB (DJ40_2543).
KDO2-lipid A => KDO2-lipid A 1-(2-aminoethyl diphosphate). Phosphatidylethanolamine + KDO2-lipid A <=> Diacylglycerol + KDO2-lipid A 1-(2-aminoethyl diphosphate) (R11555, EC 2.7.8.43). Catalysed by lipid A ethanolaminephosphotransferase: eptA.
KDO2-lipid A 1-(2-aminoethyl diphosphate) => KDO2-lipid A 1,4'-bis(2-aminoethyl diphosphate). Phosphatidylethanolamine + KDO2-lipid A 1-(2-aminoethyl diphosphate) <=> Diacylglycerol + KDO2-lipid A 1,4'-bis(2-aminoethyl diphosphate) (R11557, EC 2.7.8.43). Catalysed by lipid A ethanolaminephosphotransferase: eptA.
KDO2-lipid A => C16-KDO2-lipid A. Palmitoylphosphatidylcholine + KDO2-lipid A <=> 2-Acyl-sn-glycero-3-phosphocholine + C16-KDO2-lipid A (R12211, EC 2.3.1.251). Catalysed by lipid IVA palmitoyltransferase: DJ40_601.
D-Arabinose 5-phosphate => 3-Deoxy-D-manno-octulosonate 8-phosphate. 3-Deoxy-D-manno-octulosonate 8-phosphate + Orthophosphate <=> Phosphoenolpyruvate + D-Arabinose 5-phosphate + H2O (R03254, EC 2.5.1.55). Catalysed by 2-dehydro-3-deoxyphosphooctonate aldolase (KDO 8-P synthase): kdsA (DJ40_302).
3-Deoxy-D-manno-octulosonate 8-phosphate => 3-Deoxy-D-manno-octulosonate. 3-Deoxy-D-manno-octulosonate 8-phosphate + H2O <=> 3-Deoxy-D-manno-octulosonate + Orthophosphate (R03350, EC 3.1.3.45). Catalysed by 3-deoxy-D-manno-octulosonate 8-phosphate phosphatase (KDO 8-P phosphatase): kdsC (DJ40_2896).
3-Deoxy-D-manno-octulosonate => CMP-3-deoxy-D-manno-octulosonate. CTP + 3-Deoxy-D-manno-octulosonate <=> Diphosphate + CMP-3-deoxy-D-manno-octulosonate (R03351, EC 2.7.7.38). Catalysed by 3-deoxy-manno-octulosonate cytidylyltransferase (CMP-KDO synthetase): kdsB (DJ40_800).
Sedoheptulose 7-phosphate <=> D-glycero-beta-D-manno-Heptose 7-phosphate (R05645, EC 5.3.1.28). Catalysed by D-sedoheptulose 7-phosphate isomerase: gmhA (DJ40_1347), gmhA (DJ40_1474).
D-glycero-beta-D-manno-Heptose 7-phosphate => D-glycero-beta-D-manno-Heptose 1,7-bisphosphate. ATP + D-glycero-beta-D-manno-Heptose 7-phosphate <=> ADP + D-glycero-beta-D-manno-Heptose 1,7-bisphosphate (R05646, EC 2.7.1.167). Catalysed by D-beta-D-heptose 7-phosphate kinase / D-beta-D-heptose 1-phosphate adenosyltransferase: rfaE (DJ40_3017).
D-glycero-beta-D-manno-Heptose 1,7-bisphosphate => D-glycero-beta-D-manno-Heptose 1-phosphate. D-glycero-beta-D-manno-Heptose 1,7-bisphosphate + H2O <=> D-glycero-beta-D-manno-Heptose 1-phosphate + Orthophosphate (R05647, EC 3.1.3.82). Catalysed by D-glycero-D-manno-heptose 1,7-bisphosphate phosphatase: gmhB (DJ40_1345), gmhB (DJ40_3509).
D-glycero-beta-D-manno-Heptose 1-phosphate => ADP-D-glycero-beta-D-manno-heptose. ATP + D-glycero-beta-D-manno-Heptose 1-phosphate <=> Diphosphate + ADP-D-glycero-beta-D-manno-heptose (R05644, EC 2.7.7.70). Catalysed by D-beta-D-heptose 7-phosphate kinase / D-beta-D-heptose 1-phosphate adenosyltransferase: rfaE.
ADP-D-glycero-beta-D-manno-heptose <=> ADP-L-glycero-beta-D-manno-heptose (R05176, EC 5.1.3.20). Catalysed by ADP-L-glycero-D-manno-heptose 6-epimerase: rfaD (DJ40_2367).
Sedoheptulose 7-phosphate <=> D-glycero-alpha-D-manno-Heptose 7-phosphate (R09769, EC 5.3.1.28). Catalysed by D-sedoheptulose 7-phosphate isomerase: gmhA.
D-glycero-alpha-D-manno-Heptose 7-phosphate => D-glycero-alpha-D-manno-Heptose 1,7-bisphosphate. D-glycero-alpha-D-manno-Heptose 7-phosphate + ATP <=> D-glycero-alpha-D-manno-Heptose 1,7-bisphosphate + ADP (R09770, EC 2.7.1.168). Catalysed by D-glycero-alpha-D-manno-heptose-7-phosphate kinase: DJ40_1348.
D-glycero-alpha-D-manno-Heptose 1,7-bisphosphate => D-glycero-alpha-D-manno-Heptose 1-phosphate. D-glycero-alpha-D-manno-Heptose 1,7-bisphosphate + H2O <=> D-glycero-alpha-D-manno-Heptose 1-phosphate + Orthophosphate (R09771, EC 3.1.3.83). Catalysed by D-glycero-D-manno-heptose 1,7-bisphosphate phosphatase: gmhB.
Octadecanoyl-[acyl-carrier protein] + H. pylori KDO2-lipid IVA <=> Stearoyl-KDO2-lipid IVA + Acyl-carrier protein (R12193, EC 2.3.1.-). Catalysed by Kdo2-lipid IVA lauroyltransferase/acyltransferase: htrB.
D-Arabinose 5-phosphate <=> D-Ribulose 5-phosphate (R01530, EC 5.3.1.13). Catalysed by arabinose-5-phosphate isomerase: DJ40_2897.
3-Deoxy-D-manno-octulosonyl-lipid IV(A) + CMP-3-deoxy-D-manno-octulosonate <=> Di[3-deoxy-D-manno-octulosonyl]-lipid IV(A) + CMP (R06285, EC 2.4.99.13). Catalysed by 3-deoxy-D-manno-octulosonic-acid transferase: DJ40_2370.
D-glycero-alpha-D-manno-Heptose 1-phosphate + GTP <=> GDP-D-glycero-alpha-D-manno-heptose + Diphosphate (R09772, EC 2.7.7.71). Catalysed by D-glycero-alpha-D-manno-heptose 1-phosphate guanylyltransferase: DJ40_1346.

## Other genes on the map
rfaC (DJ40_2369): lipopolysaccharide heptosyltransferase I [K02841; EC 2.4.99.23]
rfaF (DJ40_2368): lipopolysaccharide heptosyltransferase II [K02843; EC 2.4.99.24]
rfaQ (DJ40_1812): putative lipopolysaccharide heptosyltransferase III [K02849; EC 2.4.99.25]

## Modules complete in this genome
KDO2-lipid A biosynthesis, Raetz pathway, LpxL-LpxM type (M00060)
